Path2Models BMID000000142171: Butanoate metabolism
Organism: Leuconostoc gelidum (strain JB7)
13 reactions and 13 genes.
The model assigns no subsystems; reactions are grouped by the KEGG pathway of their KEGG reaction, so a group may be only a fragment of its pathway. Arrows are two-way because the pipeline did not curate directions.

1. acetyl-CoA:acetoacetyl-CoA C-acetyltransferase (thioester-hydrolysing, carboxymethyl-forming), EC 2.3.3.10, 4.1.3.5
   H(+) + CoA + (3S)-3-hydroxy-3-methylglutaryl-CoA(5-) <=> acetoacetyl-CoA(4-) + H2O + acetyl-CoA(4-)  (intracellular)
   Genes: C269_RS04430 [C269_04415]

2. Acetyl-CoA:acetyl-CoA C-acetyltransferase, EC 2.3.1.16, 2.3.1.9
   CoA + acetoacetyl-CoA(4-) <=> 2 acetyl-CoA(4-)  (intracellular)
   Genes: C269_RS01025 [C269_01025]

3. Acetyl-CoA:formate C-acetyltransferase, EC 1.97.1.4, 2.3.1.54
   CoA + pyruvate <=> acetyl-CoA(4-) + formate  (intracellular)
   Genes: lpdA [C269_06880] or C269_RS06830 [C269_06885] or C269_RS06835 [C269_06890] or C269_RS06840 [C269_06895]

4. pyruvate:ferredoxin 2-oxidoreductase (CoA-acetylating), EC 1.2.7.-, 1.2.7.1
   H(+) + CO(2) + reduced ferredoxin + acetyl-CoA(4-) <=> CoA + oxidized ferredoxin + pyruvate  (intracellular)
   Genes: lpdA [C269_06880] or C269_RS06830 [C269_06885] or C269_RS06835 [C269_06890] or C269_RS06840 [C269_06895]

5. pyruvate:pyruvate acetaldehydetransferase (decarboxylating), EC 2.2.1.6, 4.1.3.18
   H(+) + 2 pyruvate <=> CO(2) + 2-acetyllactate  (intracellular)
   Genes: alsS [C269_02595]

6. 2-Acetolactate carboxy-lyase, EC 4.1.1.5
   H(+) + 2-acetyllactate <=> CO(2) + (R)-acetoin  (intracellular)
   Genes: budA [C269_06725]

7. (R,R)-Butane-2,3-diol:NAD+ oxidoreductase, EC 1.1.1.4
   H(+) + NADH(2-) + (R)-acetoin <=> (R,R)-butane-2,3-diol + NAD(+)  (intracellular)
   Genes: C269_RS00895 [C269_00895] or C269_RS06435 [C269_06490]

8. Succinate-semialdehyde:NAD+ oxidoreductase, EC 1.2.1.16, 1.2.1.24
   2 H(+) + NADH(2-) + succinate(2-) <=> 4-oxobutanoate + H2O + NAD(+)  (intracellular)
   Genes: C269_RS02865 [C269_02855]

9. butanal:NAD+ oxidoreductase (CoA-acylating), EC 1.2.1.10, 1.2.1.57
   H(+) + NADH(2-) + butanoyl-CoA <=> butanal + CoA + NAD(+)  (intracellular)
   Genes: adhE [C269_00950]

10. (R)-Acetoin:NAD+ oxidoreductase, EC 1.1.1.303, 1.1.1.4, 1.1.1.5
   H(+) + NADH(2-) + butane-2,3-dione <=> (R)-acetoin + NAD(+)  (intracellular)
   Genes: C269_RS00895 [C269_00895] or C269_RS06435 [C269_06490]

11. Succinate-semialdehyde:NADP+ oxidoreductase, EC 1.2.1.16, 1.2.1.79
   2 H(+) + succinate(2-) + NADPH <=> 4-oxobutanoate + H2O + NADP(+)  (intracellular)
   Genes: C269_RS02865 [C269_02855]

12. 4-aminobutanoate:2-oxoglutarate aminotransferase, EC 2.6.1.19
   4-oxobutanoate + L-glutamate <=> 4-aminobutanoate + 2-oxoglutarate  (intracellular)
   Genes: C269_RS06630 [C269_06690]

13. 4-aminobutyrate transaminase (pyruvate dependent), EC 2.6.1.-, 2.6.1.96
   4-oxobutanoate + L-alanine zwitterion <=> 4-aminobutanoate + pyruvate  (intracellular)
   Genes: C269_RS06630 [C269_06690]

Genes: C269_RS01025, C269_RS04430, C269_RS02865, C269_RS06630, alsS, adhE, budA, C269_RS00895, C269_RS06435, lpdA, C269_RS06830, C269_RS06835, C269_RS06840